Organism: Saccharomyces cerevisiae
Category: Metabolic

## Summary
The biosynthesis of cardiolipin (CL) begins in the endoplasmic reticulum. Glycerone phosphate interacts with an NADPH resulting in the release of NADP and glycerol 3-phosphate. Glycerol 3-phosphate reacts with glycerol-3-phosphate O-acyltransferase resulting in the release of 1-acyl-sn-glycerol 3-phosphate (lysophosphatidic acid or LysoPA). The resulting compound reacts with an acyl-CoA via lysophosphatidate acyltransferase, resulting in the release of a phosphatidic acid (PA or 1,2-diacyl-sn-glycerol 3-phosphate). Phosphatidic acid is transported to the mitochondrial outer membrane. Once in, it gets transported into the mitochondrial inner membrane. The phosphatidic acid reacts with cytidine triphosphate through a phosphatidate cytidyltransferase resulting in the release of a CDP-diacylglycerol (CDP-DG). The resulting compound reacts with a glycerol 3-phosphate through a CDP-diacylglycerol-glycerol-3-phosphate 3-phosphatidyltransferase resulting in the release of cytidine monophosphate and phosphatidylglycerophosphate (PGP). PGP reacts with phosphatidylglycerophosphatase GEP4 resulting in the release of phosphatidylglycerol (PG). PG reacts with a CDP-DG through a cardiolipin synthase resulting in the release of CL and cytidine monophosphate. Cardiolipin remodelling begins with the removal of an acyl chain to form 1-monolysocardiolipin (1-MLCL) via the lipase Cld1p. This is followed by the enzyme Taz1p transferring an acyl chain from a phospholipid (e.g. phosphatidylcholine) to reform cardiolipin.

## Proteins
Glycerol-3-phosphate O-acyltransferase 2 (GPT2, P36148); Glycerol-3-phosphate O-acyltransferase 1 (SCT1, P32784); acyl-CoA:lyso-phospholipid acyltransferase (ALE1, Q08548); Probable 1-acyl-sn-glycerol-3-phosphate acyltransferase (SLC1, P33333); Lipase 4 (TGL4, P36165); Lysophosphatidic acid:oleoyl-CoA acyltransferase 1 (LOA1, Q06508); Lipase 5 (TGL5, Q12043); CDP-diacylglycerol--glycerol-3-phosphate 3-phosphatidyltransferase (PGS1, P25578); Phosphatidate cytidylyltransferase, mitochondrial (TAM41, P53230); Phosphatidylglycerophosphatase GEP4, mitochondrial (GEP4, P38812); Protein UPS1, mitochondrial (UPS1, Q05776); Mitochondrial distribution and morphology protein 34 (MDM34, P53083); Phosphatidate cytidylyltransferase (CDS1, P38221); Mitochondrial distribution and morphology protein 35 (MDM35, O60200); Maintenance of mitochondrial morphology protein 1 (MMM1, P41800); Mitochondrial distribution and morphology protein 10 (MDM10, P18409); Mitochondrial distribution and morphology protein 12 (MDM12, Q92328); Cardiolipin synthase (CMP-forming) (CRD1, Q07560); lipase Cldp1 (CENPK1137D_3078, N1P9W4); transacylase Taz1p (CENPK1137D_1833, N1NWI7)

## Metabolites
(2E)-Hexadecenoyl-CoA; 1-MLCL(0:0/16:0/16:0/16:0); 1-palmitoylglycerol 3-phosphate; 2-MLCL(16:0/16:0/16:0/0:0); CDP-DG(14:0/16:1(9Z)); CL(14:0/16:1(9Z)/14:0/16:1(9Z)); Coenzyme A; Cytidine monophosphate; Cytidine triphosphate; Glycerol 3-phosphate; Glycerone phosphate; Hydrogen Ion; NADP; NADPH; PA(14:0/16:1(9Z)); PG(14:0/16:1(9Z)); PGP(14:0/16:1(9Z)); Palmityl-CoA; Phosphate; Pyrophosphate; Water

## Reactions and transport
1. Hydrogen Ion + Glycerone phosphate + NADPH => NADP + Glycerol 3-phosphate
2. (2E)-Hexadecenoyl-CoA + Glycerol 3-phosphate => Coenzyme A + 1-palmitoylglycerol 3-phosphate; catalyst: Glycerol-3-phosphate O-acyltransferase (GPT2, SCT1)
3. Palmityl-CoA + 1-palmitoylglycerol 3-phosphate => Coenzyme A + PA(14:0/16:1(9Z)); catalyst: oleoyl-CoA: lysophosphatidate acyltransferase (LOA1, ALE1, TGL4, SLC1, TGL5)
4. Transport: PA(14:0/16:1(9Z)) [Mitochondrial Outer Membrane] => PA(14:0/16:1(9Z)) [Inner Membrane]; transporter: Ups1/Mdm35p heterodimer (UPS1, MDM35)
5. Transport: PA(14:0/16:1(9Z)) [Endoplasmic Reticulum] => PA(14:0/16:1(9Z)) [Mitochondrial Outer Membrane]; transporter: ERMES COMPLEX (MMM1, MDM12, MDM10, MDM34)
6. Cytidine triphosphate + Hydrogen Ion + PA(14:0/16:1(9Z)) => CDP-DG(14:0/16:1(9Z)) + Pyrophosphate; catalyst: Phosphatidate cytidylyltransferase (CDS1, TAM41); EC 2.7.7.41
7. CDP-DG(14:0/16:1(9Z)) + Glycerol 3-phosphate => Cytidine monophosphate + PGP(14:0/16:1(9Z)) + Hydrogen Ion; catalyst: CDP-diacylglycerol--glycerol-3-phosphate 3-phosphatidyltransferase (PGS1); EC 2.7.8.5
8. Water + PGP(14:0/16:1(9Z)) => PG(14:0/16:1(9Z)) + Phosphate; catalyst: Phosphatidylglycerophosphatase GEP4, mitochondrial (GEP4); EC 3.1.3.27
9. CDP-DG(14:0/16:1(9Z)) + PG(14:0/16:1(9Z)) => Cytidine monophosphate + CL(14:0/16:1(9Z)/14:0/16:1(9Z)) + Hydrogen Ion; catalyst: Cardiolipin synthase (CMP-forming) (CRD1); EC 2.7.8.41
10. CL(14:0/16:1(9Z)/14:0/16:1(9Z)) => CL(14:0/16:1(9Z)/14:0/16:1(9Z)) (the change is not specified)
11. CL(14:0/16:1(9Z)/14:0/16:1(9Z)) => 1-MLCL(0:0/16:0/16:0/16:0); catalyst: lipase Cldp1 (CENPK1137D_3078)
12. 1-MLCL(0:0/16:0/16:0/16:0) => 2-MLCL(16:0/16:0/16:0/0:0)
13. 2-MLCL(16:0/16:0/16:0/0:0) => 2-MLCL(16:0/16:0/16:0/0:0) (the change is not specified)
14. 2-MLCL(16:0/16:0/16:0/0:0) => CL(14:0/16:1(9Z)/14:0/16:1(9Z)); catalyst: transacylase Taz1p (CENPK1137D_1833)

Pathway: Cardiolipin Biosynthesis CL(14:0/16:1(9Z)/14:0/16:1(9Z)) (SMP0008287, PW009145)